reference_database_700 (csiro/PLUM): Exchange and demand reactions
Organism: Pseudomonas aeruginosa PAO1
41 reactions.

Boundary reactions, extracellular space, leaves the system: Isethionate C2H5O4S; Staphyloferrin A; L-Arabinose; Photon (620nm-640nm); Arsenate; Glycerophosphoglycerol; 1-Pentadecanoylglycerophosphoethanolamine (C15:0 Pe); Octadecenoate (n-C18:1); 1-Stearoylglycerol; 3 hydroxy 5Z tetradecenic acid; Citalopram; (Gal)6 (Glc)1 (GlcNAc)3 (LFuc)2 (Cer)1; Deoxyadenosine; Xanthosine 5'-phosphate; 3-hydroxydecanoylcarnitine; 5-S-glutathionyl-L-DOPA; D-Glucose 1,6-Bisphosphate; 1-deoxy-D-xylulose; Glutathionyl-leuc4; Maltoheptaose; Trimethylamine; 12-HT or M-VI, 12-hydroxy tacrolimus; Heptanoate; Extracellular lipopolysaccharide group O:40 with a short O antigen polysaccharide; Hypochlorous acid; 2,5-dihydroxybenzoate; Pyridoxal; 3-hydroxycinnamic acid; Nitropyridine metabolite of nifedipine; Sialyl (1,3) sialyl (2,6) galactosylgloboside; Methylamine; Cystyl-Aspartyl-Phenylalanine; Neocasomorphin (1-5); 7-alpha,24(S)-Dihydroxycholesterol; R Mevalonate C6H11O4; Urate C5H4N4O3; D Valine; Reduced glutathione; Gamma-linolenic acid; Toluene; Phosphotyrosine.